# Streptomycin biosynthesis - Streptococcus pneumoniae CGSP14 (serotype 14)
KEGG pathway spw00521
Organism: Streptococcus pneumoniae CGSP14 (serotype 14) (Prokaryotes > Bacteria > Bacilli > Streptococcus)
Projected from a reference pathway through KEGG orthologs, so not all of it need apply to this organism.
Class: Metabolism > Biosynthesis of other secondary metabolites

Reactions
D-Glucose 1-phosphate <=> D-Glucose 6-phosphate (R08639, EC 5.4.2.2). Catalysed by phosphoglucomutase: pgm (SPCG_1481).
1D-myo-Inositol 3-phosphate => myo-Inositol. 1D-myo-Inositol 3-phosphate + H2O <=> myo-Inositol + Orthophosphate (R01187, EC 3.1.3.25). Catalysed by myo-inositol-1(or 4)-monophosphatase: SPCG_1391.
D-Glucose => D-Glucose 6-phosphate. ATP + D-Glucose <=> ADP + D-Glucose 6-phosphate (R00299, EC 2.7.1.2). Catalysed by glucokinase: glcK (SPCG_0624).
